Path2Models BMID000000141585: Butirosin and neomycin biosynthesis
Organism: Corynebacterium pseudotuberculosis 316
3 reactions and 3 genes.
The model assigns no subsystems; reactions are grouped by the KEGG pathway of their KEGG reaction, so a group may be only a fragment of its pathway. Arrows are two-way because the pipeline did not curate directions.

- H(+) + beta-D-glucose 6-phosphate(2-) + ADP ⇌ ATP + D-glucopyranose in the intracellular. ATP:D-glucose 6-phosphotransferase (EC 2.7.1.1, 2.7.1.2), encoded by Cp316_1473 or Cp316_2124. KEGG R00299.
- 2 H(+) + flavin mononucleotide + NADPH ⇌ FMNH2 + NADP(+) in the intracellular. FMNH2:NADP+ oxidoreductase (EC 1.5.1.-, 1.5.1.29, 1.5.1.38, 1.5.1.39), encoded by Cp316_1289. KEGG R05706.
- 2 H(+) + NADH(2-) + flavin mononucleotide ⇌ FMNH2 + NAD(+) in the intracellular. FMNH2:NAD+ oxidoreductase (EC 1.5.1.-, 1.5.1.29, 1.5.1.39, 1.5.1.41, 1.5.1.42), encoded by Cp316_1289. KEGG R05705.

Genes: Cp316_1473, Cp316_2124, Cp316_1289